One subsystem of 1261066.4 (emmamglass/Gardnerella_Pangenome), a genome-scale metabolic model of Gardnerella vaginalis JCP8108: 4 reactions and 3 genes.
The model file names no subsystems; reactions are grouped by the subsystem or pathway that their identifiers have in BiGG, VMH, KEGG or MetaCyc, so a group may be only a fragment of its pathway.
Gene identifiers with a prefix, such as gvh:HMPREF9231_0240, appear to be sequence matches in KEGG and can belong to other species.

1. cis-3-Chloro-2-propene-1-ol:NAD+ oxidoreductase, EC 1.1.1.1
   cis-3-Chloro-2-propene-1-ol + NAD <-> cis-3-Chloroallyl aldehyde + NADH + H+  (cytosol)
   Genes: gvh:HMPREF9231_0240 or gvg:HMPREF0421_20841

2. Reduced Ferredoxin:Acetylene Oxidoreductase (Atp-Hydrolysing), EC 1.18.6.1
   Ethyne + H2O + ATP + H+ + Reducedferredoxin <-> Ethylene + ADP + Phosphate + Oxidizedferredoxin  (cytosol)
   Genes: cyp:PCC8801_1785

3. trichloroethene,NADH:oxygen oxidoreductase (formate-forming)
   2 H2O + NADH + O2 + TCE <-> NAD + 2 Formate + 4 H+ + 3 Cl-  (cytosol)

4. toluene dioxygenase, EC 1.14.12.11
   H2O + TCE <-> Glyoxalate + 3 Cl-  (cytosol)

Genes: gvh:HMPREF9231_0240, gvg:HMPREF0421_20841, cyp:PCC8801_1785

Subsystem: Chloroalkane and chloroalkene degradation